Cardiolipin Biosynthesis CL(20:3(11Z,14Z,17Z)/14:0/20:3(11Z,14Z,17Z)/18:4(6Z,9Z,12Z,15Z)) (SMP0672067)

Organism: Rattus norvegicus
Category: Metabolite Pathway / Metabolic

Summary:
Cardiolipin (CL) is an important component of the inner mitochondrial membrane where it constitutes about 20% of the total lipid composition. It is essential for the optimal function of numerous enzymes that are involved in mitochondrial energy metabolism (Wikipedia). Cardiolipin biosynthesis occurs mainly in the mitochondria, but there also exists an alternative synthesis route for CDP-diacylglycerol that takes place in the endoplasmic reticulum. This second route may supplement this pathway. All membrane-localized enzymes are coloured dark green in the image. First, dihydroxyacetone phosphate (or glycerone phosphate) from glycolysis is used by the cytosolic enzyme glycerol-3-phosphate dehydrogenase [NAD(+)] to synthesize sn-glycerol 3-phosphate. Second, the mitochondrial outer membrane enzyme glycerol-3-phosphate acyltransferase esterifies an acyl-group to the sn-1 position of sn-glycerol 3-phosphate to form 1-acyl-sn-glycerol 3-phosphate (lysophosphatidic acid or LPA). Third, the enzyme 1-acyl-sn-glycerol-3-phosphate acyltransferase converts LPA into phosphatidic acid (PA or 1,2-diacyl-sn-glycerol 3-phosphate) by esterifying an acyl-group to the sn-2 position of the glycerol backbone. PA is then transferred to the inner mitochondrial membrane to continue cardiolipin synthesis. Fourth, magnesium-dependent phosphatidate cytidylyltransferase catalyzes the conversion of PA into CDP-diacylglycerol. Fifth, CDP-diacylglycerol--glycerol-3-phosphate 3-phosphatidyltransferase synthesizes phosphatidylglycerophosphate (PGP). Sixth, phosphatidylglycerophosphatase and protein-tyrosine phosphatase dephosphorylates PGP to form phosphatidylglycerol (PG). Last, cardiolipin synthase catalyzes the synthesis of cardiolipin by transferring a phosphatidyl group from a second CDP-diacylglycerol to PG. It requires a divalent metal cation cofactor.

References:
PMID 15057822, PMID 22673903, PMID 15489334, PMID 15632090